One subsystem of AGORA 1.03 Cellulosimicrobium cellulans J36, a genome-scale metabolic model of Cellulosimicrobium cellulans J36: 10 reactions and 5 genes.

- dCTP + 2 H2O -> dUMP + Ammonium + Diphosphate in the cytosol. dCTP aminohydrolase (dUMP-forming), encoded by unknown gene.
- dUMP + H2O -> Deoxyuridine + phosphate in the cytosol. 5-Nucleotidase (dUMP) (EC 3.1.3.5, 3.1.3.89), encoded by g.216424.CDS.89 or g.216424.CDS.965.
- dUTP + H2O -> dUMP + H+ + Diphosphate in the cytosol. DUTP Diphosphatase (EC 3.6.1.-, 3.6.1.23, 3.6.1.9), encoded by g.216424.CDS.581.
- H2O + UMP -> phosphate + Uridine in the cytosol. 5-Nucleotidase (UMP) (EC 3.1.3.5), encoded by g.216424.CDS.965 or g.216424.CDS.89.
- dCMP + H2O -> Deoxycytidine + phosphate in the cytosol. 5-Nucleotidase (dCMP) (EC 3.1.3.5, 3.1.3.89), encoded by g.216424.CDS.89 or g.216424.CDS.965.
- Deoxycytidine + H2O + H+ -> Deoxyuridine + Ammonium in the cytosol. Deoxycytidine Deaminase (EC 3.5.4.5), encoded by g.216424.CDS.1321.
- CMP + H2O -> Cytidine + phosphate in the cytosol. 5-Nucleotidase (CMP) (EC 3.1.3.5, 3.1.3.91), encoded by g.216424.CDS.965 or g.216424.CDS.89.
- Cytidine + H2O + H+ -> Ammonium + Uridine in the cytosol. Cytidine Deaminase (EC 3.5.4.5), encoded by g.216424.CDS.1321.
- dTMP + H2O -> phosphate + Thymidine in the cytosol. 5-Nucleotidase (dTMP) (EC 3.1.3.35, 3.1.3.5, 3.1.3.89), encoded by g.216424.CDS.965 or g.216424.CDS.89.
- phosphate + Thymidine <-> 2-Deoxy-D-ribose 1-phosphate + Thymine in the cytosol. Thymidine Phosphorylase (EC 2.4.2.2, 2.4.2.4), encoded by g.216424.CDS.2702.

Genes: g.216424.CDS.1321, g.216424.CDS.581, g.216424.CDS.89, g.216424.CDS.965, g.216424.CDS.2702

Subsystem: Pyrimidine catabolism